# Glycerolipid metabolism - Klebsiella pneumoniae subsp. pneumoniae KPNIH24
KEGG pathway kph00561
Organism: Klebsiella pneumoniae subsp. pneumoniae KPNIH24 (Prokaryotes > Bacteria > Enterobacteria > Klebsiella)
Projected from a reference pathway through KEGG orthologs, so not all of it need apply to this organism.
Class: Metabolism > Lipid metabolism

[Reactions]
  sn-Glycerol 3-phosphate => 1-Acyl-sn-glycerol 3-phosphate. sn-Glycerol 3-phosphate + Acyl-CoA <=> 1-Acyl-sn-glycerol 3-phosphate + CoA (R00851, EC 2.3.1.15). Catalysed by glycerol-3-phosphate O-acyltransferase: KPNIH24_01435.
  1-Acyl-sn-glycerol 3-phosphate => Phosphatidate. Phosphatidate + CoA <=> 1-Acyl-sn-glycerol 3-phosphate + Acyl-CoA (R02241, EC 2.3.1.51). Catalysed by 1-acyl-sn-glycerol-3-phosphate acyltransferase: KPNIH24_06070.
  Glycerol => sn-Glycerol 3-phosphate. ATP + Glycerol <=> ADP + sn-Glycerol 3-phosphate (R00847, EC 2.7.1.30). Catalysed by glycerol kinase: glpK (KPNIH24_25770), KPNIH24_21645.
  Acyl phosphate + sn-Glycerol 3-phosphate => 1-Acyl-sn-glycerol 3-phosphate. Acyl phosphate + sn-Glycerol 3-phosphate <=> 1-Acyl-sn-glycerol 3-phosphate + Orthophosphate (R12241, EC 2.3.1.275). Catalysed by acyl phosphate:glycerol-3-phosphate acyltransferase: KPNIH24_05930.
  1,2-Diacyl-sn-glycerol => Phosphatidate. ATP + 1,2-Diacyl-sn-glycerol <=> ADP + Phosphatidate (R02240, EC 2.7.1.107). Catalysed by diacylglycerol kinase (ATP): KPNIH24_01440.
  Digalactosyl-diacylglycerol => 1,2-Diacyl-3-beta-D-galactosyl-sn-glycerol. Digalactosyl-diacylglycerol + H2O <=> 1,2-Diacyl-3-beta-D-galactosyl-sn-glycerol + D-Galactose (R04470, EC 3.2.1.22). Catalysed by alpha-galactosidase: KPNIH24_01825; alpha-galactosidase: KPNIH24_00290.
  Glycerol <=> Glycerone. Glycerol + NAD+ <=> Glycerone + NADH + H+ (R01034, EC 1.1.1.6). Catalysed by glycerol dehydrogenase: gldA (KPNIH24_00480), gldA (KPNIH24_05765).
  Glycerone => Glycerone phosphate. ATP + Glycerone <=> ADP + Glycerone phosphate (R01011, EC 2.7.1.29). Catalysed by triose/dihydroxyacetone kinase / FAD-AMP lyase (cyclizing): KPNIH24_05740.
  Glycerone => Glycerone phosphate. Phosphoenolpyruvate + Glycerone <=> Pyruvate + Glycerone phosphate (R01012, EC 2.7.1.121). Catalysed by phosphoenolpyruvate---glycerone phosphotransferase subunit DhaK: KPNIH24_05755; phosphoenolpyruvate---glycerone phosphotransferase subunit DhaL: KPNIH24_05750; phosphoenolpyruvate---glycerone phosphotransferase subunit DhaM: KPNIH24_05745.
  D-Glycerate => 2-Phospho-D-glycerate. D-Glycerate + ATP <=> 2-Phospho-D-glycerate + ADP (R08572, EC 2.7.1.165). Catalysed by glycerate 2-kinase: KPNIH24_05540, KPNIH24_07770, KPNIH24_15155; glycerate 2-kinase: KPNIH24_17840.
  Glycerol <=> D-Glyceraldehyde. Glycerol + NADP+ <=> D-Glyceraldehyde + NADPH + H+ (R01041, EC 1.1.1.2). Catalysed by alcohol dehydrogenase (NADP+): KPNIH24_25840.
  Glycerol => 3-Hydroxypropanal. Glycerol <=> 3-Hydroxypropanal + H2O (R01047, EC 4.2.1.30). Catalysed by glycerol dehydratase large subunit: pduC (KPNIH24_05795); glycerol dehydratase medium subunit: KPNIH24_05800; glycerol dehydratase small subunit: KPNIH24_05805.
  3-Hydroxypropanal => Propane-1,3-diol. Propane-1,3-diol + NAD+ <=> 3-Hydroxypropanal + NADH + H+ (R03119, EC 1.1.1.202). Catalysed by 1,3-propanediol dehydrogenase: KPNIH24_05785.
  Acyl-[acyl-carrier protein] => Acyl phosphate. Acyl-[acyl-carrier protein] + Orthophosphate <=> Acyl phosphate + Acyl-carrier protein (R12240, EC 2.3.1.274). Catalysed by phosphate acyltransferase: KPNIH24_18700.
